One subsystem of Lactobacillus coleohominis 101-4-CHN (Tjmoutinho/Lactobacillus), a genome-scale metabolic model of Limosilactobacillus coleohominis: 3 reactions and 5 genes.
The model file names no subsystems; reactions are grouped by the subsystem or pathway that their identifiers have in BiGG, VMH, KEGG or MetaCyc, so a group may be only a fragment of its pathway.

- NAD + 4-Hydroxy-5-phenyltetrahydro-1,3-oxazin-2-one <=> NADH + H+ + 5-Phenyl-1,3-oxazinane-2,4-dione in the cytosol. 4-hydroxy-5-phenyltetrahydro-1,3-oxazin-2-one:NAD+ oxidoreductase (EC 1.1.1.1), encoded by 575594_._3_._peg_._1211 or 575594_._3_._peg_._1390 or 575594_._3_._peg_._1391 or 575594_._3_._peg_._761 or 575594_._3_._peg_._815.
- NADH + H+ + Aldophosphamide <=> NAD + Alcophosphamide in the cytosol. alcophosphamide:NAD+ oxidoreductase (EC 1.1.1.1), encoded by 575594_._3_._peg_._1211 or 575594_._3_._peg_._1390 or 575594_._3_._peg_._1391 or 575594_._3_._peg_._761 or 575594_._3_._peg_._815.
- NAD + 2-Phenyl-1,3-propanediol monocarbamate <=> NADH + H+ + 3-Carbamoyl-2-phenylpropionaldehyde in the cytosol. 2-phenyl-1,3-propanediol monocarbamate:NAD+ oxidoreductase (EC 1.1.1.1), encoded by 575594_._3_._peg_._1211 or 575594_._3_._peg_._1390 or 575594_._3_._peg_._1391 or 575594_._3_._peg_._761 or 575594_._3_._peg_._815.

Subsystem: Drug metabolism - cytochrome P450